Cholesterol metabolism in Escherichia coli P0299438 4
Subsystem of AGORA2 Escherichia coli P0299438 4, a genome-scale metabolic model of Escherichia coli P0299438 4, version 2.01. It holds 4 reactions and 3 genes.

- Dimethylallyl diphosphate + Isopentenyl diphosphate => Geranyl diphosphate + Diphosphate in the cytosol. Dimethylallyltranstransferase (EC 2.5.1.1), encoded by unknown gene and ECP02994384_RS18225 and ECP02994384_RS02515 and unknown gene.
- Geranyl diphosphate + Isopentenyl diphosphate => Farnesyl diphosphate + Diphosphate in the cytosol. Geranyltranstransferase (EC 2.5.1.10), encoded by ECP02994384_RS02515 and ECP02994384_RS18225 and unknown genes.
- Farnesyl diphosphate + Isopentenyl diphosphate => 2-trans,6-trans,10-trans-geranylgeranyl diphosphate(3-) + Diphosphate in the cytosol. Farnesyltranstransferase (EC 2.5.1.29), encoded by ECP02994384_RS18225.
- Farnesyl diphosphate + Isopentenyl diphosphate => Diphosphate + trans,trans,cis-Geranylgeranyl diphosphate in the cytosol. Farnesyltranstransferase (Trans, Trans, Cis-Geranylgeranyl Diphosphate-Generating) (EC 2.5.1.-), encoded by ECP02994384_RS00925.